Glycine, serine and threonine metabolism in Methylocella silvestris (strain BL2 / DSM 15510 / NCIMB 13906)
Subsystem of Path2Models BMID000000141260, a genome-scale metabolic model of Methylocella silvestris (strain BL2 / DSM 15510 / NCIMB 13906). It holds 37 reactions and 68 genes.
The model assigns no subsystems; reactions are grouped by the KEGG pathway of their KEGG reaction, so a group may be only a fragment of its pathway. Arrows are two-way because the pipeline did not curate directions.

reaction | equation | compartment | EC | gene rule | PMID
ATP:L-aspartate 4-phosphotransferase | ATP + L-aspartate(1-) <-> 4-phosphonato-L-aspartic acid(2-) + ADP | intracellular | 2.7.2.4 | Msil_1562 or MetaCyc_GCND_1603_MONOMER or MetaCyc_GCND_1604_MONOMER or MetaCyc_GCND_2439_MONOMER or MetaCyc_GCND_1591_MONOMER | -
L-Aspartate-4-semialdehyde:NADP+ oxidoreductase (phosphorylating) | H(+) + 4-phosphonato-L-aspartic acid(2-) + NADPH <-> L-aspartate 4-semialdehyde + NADP(+) + phosphate | intracellular | 1.2.1.11 | Msil_3514 or MetaCyc_GCND_3567_MONOMER | -
L-Homoserine:NAD+ oxidoreductase | H(+) + NADH(2-) + L-aspartate 4-semialdehyde <-> L-homoserine zwitterion + NAD(+) | intracellular | 1.1.1.3 | Msil_2074 | -
ATP:L-homoserine O-phosphotransferase | H(+) + O-phosphonato-L-homoserine(2-) + ADP <-> ATP + L-homoserine zwitterion | intracellular | 2.7.1.39 | Msil_1259 or MetaCyc_GCND_1283_MONOMER | -
L-homoserine:NADP+ oxidoreductase | H(+) + L-aspartate 4-semialdehyde + NADPH <-> L-homoserine zwitterion + NADP(+) | intracellular | 1.1.1.3 | Msil_2074 or MetaCyc_GCND_2111_MONOMER | -
D-Glycerate:NADP+ 2-oxidoreductase | H(+) + 3-hydroxypyruvate + NADPH <-> D-glycerate + NADP(+) | intracellular | 1.1.1.79, 1.1.1.81, 1.1.1.92 | Msil_1715 or Msil_1713 or Msil_2485 or MetaCyc_GCND_1744_MONOMER | -
D-Glycerate:NAD+ 2-oxidoreductase | H(+) + NADH(2-) + 3-hydroxypyruvate <-> D-glycerate + NAD(+) | intracellular | 1.1.1.26, 1.1.1.29, 1.1.1.79, 1.1.1.81 | Msil_1713 or Msil_1715 or Msil_2485 | -
ATP:(R)-glycerate 2-phosphotransferase | H(+) + 2-phospho-D-glycerate + ADP <-> D-glycerate + ATP | intracellular | 2.7.1.165, 2.7.1.31 | MetaCyc_GCND_1744_MONOMER | -
3-Phospho-D-glycerate:NAD+ 2-oxidoreductase | H(+) + NADH(2-) + 3-phospho-hydroxypyruvate <-> 3-phospho-D-glycerate + NAD(+) | intracellular | 1.1.1.95 | Msil_1760 or MetaCyc_GCND_1401_MONOMER or MetaCyc_GCND_1789_MONOMER | -
2-Phospho-D-glycerate 2,3-phosphomutase | 3-phospho-D-glycerate <-> 2-phospho-D-glycerate | intracellular | 5.4.2.1, 5.4.2.4 | Msil_2437 or Msil_3809 or MetaCyc_GCND_2481_MONOMER or MetaCyc_GCND_3864_MONOMER | -
dihydrolipoylprotein:NAD+ oxidoreductase | H(+) + NADH(2-) + lipoylprotein <-> dihydrolipoylprotein + NAD(+) | intracellular | 1.8.1.4 | Msil_0522 or Msil_2506 | -
S-aminomethyldihydrolipoylprotein:(6S)-tetrahydrofolate aminomethyltransferase (ammonia-forming) | NH4(+) + dihydrolipoylprotein + (6R)-5,10-methylenetetrahydrofolate <-> (6S)-5,6,7,8-tetrahydrofolate + S(8)-aminomethyldihydrolipoylprotein | intracellular | 2.1.2.10 | Msil_1217 or Msil_3603 or Msil_3605 or Msil_2110 | -
glycine:lipoylprotein oxidoreductase (decarboxylating and acceptor-aminomethylating) | CO(2) + S(8)-aminomethyldihydrolipoylprotein <-> glycine + lipoylprotein | intracellular | 1.4.4.2 | Msil_1214 or Msil_1215 | -
L-Serine:glyoxylate aminotransferase | L-serine + glyoxylate <-> glycine + 3-hydroxypyruvate | intracellular | 2.6.1.45 | Msil_1714 or Msil_3400 or Msil_2110 or MetaCyc_GCND_3452_MONOMER | -
L-Allothreonine acetaldehyde-lyase | glycine + acetaldehyde <-> L-allothreonine zwitterion | intracellular | 4.1.2.48, 4.1.2.49, 4.1.2.5 | Msil_3876 | -
sarcosine:oxygen oxidoreductase (demethylating) | H2O + sarcosine + dioxygen <-> hydrogen peroxide + glycine + formaldehyde | intracellular | 1.5.3.1 | Msil_2636 or Msil_2637 or Msil_2638 or Msil_2639 or MetaCyc_GCND_2679_MONOMER or MetaCyc_GCND_2680_MONOMER or MetaCyc_GCND_2681_MONOMER or MetaCyc_GCND_2682_MONOMER | -
sarcosine:electron-transfer flavoprotein oxidoreductase (demethylating) | H2O + Electron-transferring flavoprotein + sarcosine <-> a reduced electron-transfer flavoprotein + glycine + formaldehyde | intracellular | 1.5.8.3 | Msil_2636 or Msil_2637 or Msil_2638 or Msil_2639 | -
5,10-Methylenetetrahydrofolate:glycine hydroxymethyltransferase | (6R)-5,10-methylenetetrahydrofolate + H2O + glycine <-> L-serine + (6S)-5,6,7,8-tetrahydrofolate | intracellular | 2.1.2.1 | Msil_2110 or Msil_1217 or Msil_3603 or Msil_3605 or MetaCyc_GCND_2147_MONOMER | -
L-Serine:pyruvate aminotransferase | pyruvate + L-serine <-> L-alanine zwitterion + 3-hydroxypyruvate | intracellular | 2.6.1.51 | Msil_1714 or Msil_3400 | -
O-phospho-L-serine phosphohydrolase | H2O + O-phospho-L-serine <-> L-serine + phosphate | intracellular | 3.1.3.2, 3.1.3.26, 3.1.3.3, 3.1.3.8 | Msil_1756 or MetaCyc_GCND_1785_MONOMER | -
L-serine ammonia-lyase | NH4(+) + pyruvate <-> L-serine | intracellular | 4.2.1.13, 4.3.1.15, 4.3.1.17, 4.3.1.19 | Msil_1803 or Msil_1820 or MetaCyc_GCND_1837_MONOMER | -
CDP-diacylglycerol:L-serine 3-phosphatidyltransferase | H(+) + CMP + 3-sn-phosphatidyl-L-serine <-> a CDP-diacylglycerol + L-serine | intracellular | 2.7.8.8 | Msil_0759 or MetaCyc_GCND_778_MONOMER | -
L-serine hydro-lyase [adding 1-C-(indol-3-yl)glycerol 3-phosphate; L-tryptophan and glyceraldehyde-3-phosphate-forming] | H2O + D-glyceraldehyde 3-phosphate + L-tryptophan zwitterion <-> L-serine + (1S,2R)-1-C-(indol-3-yl)glycerol 3-phosphate(2-) | intracellular | 4.2.1.20 | Msil_0147 or Msil_1402 or MetaCyc_GCND_149_MONOMER or MetaCyc_GCND_1427_MONOMER | -
L-serine hydro-lyase (adding homocysteine; L-cystathionine-forming) | H2O + L-cystathionine dizwitterion <-> homocysteine zwitterion + L-serine | intracellular | 4.2.1.22 | MetaCyc_GCND_181_MONOMER | -
Trimethylaminoacetate:L-homosysteine S-methyltransferase | homocysteine zwitterion + betaine <-> N,N-dimethylglycine zwitterion + L-methionine zwitterion | intracellular | 2.1.1.5 | Msil_3545 | -
L-threonine acetaldehyde-lyase (glycine-forming) | glycine + acetaldehyde <-> L-threonine zwitterion | intracellular | 4.1.2.48, 4.1.2.5 | Msil_3876 or MetaCyc_GCND_3931_MONOMER | -
L-threonine ammonia-lyase (2-oxobutanoate-forming) | NH4(+) + 2-oxobutanoate <-> L-threonine zwitterion | intracellular | 4.3.1.19 | Msil_1820 or MetaCyc_GCND_1854_MONOMER | -
O-phospho-L-homoserine phosphate-lyase (adding water;L-threonine-forming) | O-phosphonato-L-homoserine(2-) + H2O <-> L-threonine zwitterion + phosphate | intracellular | 4.2.3.1, 4.2.99.2 | Msil_1251 or MetaCyc_GCND_1275_MONOMER | -
L-threonine:NAD+ oxidoreductase | 2 H(+) + NADH(2-) + L-2-amino-3-oxobutanoate <-> L-threonine zwitterion + NAD(+) | intracellular | 1.1.1.103 | - | -
succinyl-CoA:glycine C-succinyltransferase (decarboxylating) | H(+) + glycine + succinyl-CoA(5-) <-> CoA + CO(2) + 5-aminolevulinate | intracellular | 2.3.1.37 | Msil_1167 or Msil_2030 | -
Glycine:2-oxoglutarate aminotransferase | 2-oxoglutarate + glycine <-> glyoxylate + L-glutamate | intracellular | 2.6.1.4, 2.6.1.44 | Msil_1714 or Msil_3400 | -
3-Phosphoserine:2-oxoglutarate aminotransferase | 2-oxoglutarate + O-phospho-L-serine <-> 3-phospho-hydroxypyruvate + L-glutamate | intracellular | 2.6.1.52 | Msil_1759 or MetaCyc_GCND_1406_MONOMER or MetaCyc_GCND_1788_MONOMER | -
Glycine:ferricytochrome-c oxidoreductase (deaminating) | H2O + 2 ferricytochrome c + glycine <-> 2 H(+) + NH4(+) + 2 ferrocytochrome c + glyoxylate | intracellular | 1.4.2.1 | Msil_1714 or Msil_3400 | -
glycine:oxygen oxidoreductase (deaminating) | H2O + glycine + dioxygen <-> NH4(+) + hydrogen peroxide + glyoxylate | intracellular | 1.4.3.19, 1.4.3.3 | Msil_1714 or Msil_3400 or MetaCyc_GCND_1439_MONOMER | -
aminoacetone:oxygen oxidoreductase(deaminating) | NH4(+) + hydrogen peroxide + methylglyoxal <-> ammonioacetone + H2O + dioxygen | intracellular | 1.4.3.21, 1.4.3.4 | Msil_0744 or Msil_1737 | -
L-cystathionine cysteine-lyase (deaminating; 2-oxobutanoate-forming) | H2O + L-cystathionine dizwitterion <-> NH4(+) + 2-oxobutanoate + L-cysteine zwitterion | intracellular | 4.4.1.1 | MetaCyc_GCND_181_MONOMER | -
Creatine amidinohydrolase | H2O + creatine zwitterion <-> urea + sarcosine | intracellular | 3.5.3.3 | - | -